One subsystem of BL7 (wtscott31/megasphaera-mjr8396c-gem), a genome-scale metabolic model of an organism or community that the file does not name: 3 reactions and 4 genes.

- 2-Oxoglutarate + beta-Alanine <=> L-Glutamate + 3-Oxopropanoate in the cytosol. beta-alanine:2-oxoglutarate aminotransferase (EC 2.6.1.120), encoded by APHX01000042_1_31 or APHX01000052_1_11.
- 2-Oxoglutarate + GABA <=> L-Glutamate + 4-Oxobutanoate in the cytosol. 4-Aminobutanoate:2-oxoglutarate aminotransferase (EC 2.6.1.19), encoded by APHX01000042_1_31.
- H2O + NADP + 4-Oxobutanoate => 2 H+ + NADPH + Succinate in the cytosol. Succinate-semialdehyde:NADP+ oxidoreductase (EC 1.2.1.79), encoded by APHX01000023_1_130 or APHX01000023_1_75.

Subsystem: 4-aminobutanoate degradation II